Carotenoid Biosynthesis in Synechocystis sp. PCC 6803
Subsystem of Result_Synechocystis_iJN678 (ankueken/SCC), a genome-scale metabolic model of Synechocystis sp. PCC 6803. It holds 13 reactions and 5 genes.

- 2 Geranylgeranyl diphosphate -> Diphosphate + Prephytoene diphosphate in the cytosol. Geranylgeranyl-diphosphate geranylgeranyl-diphosphate geranylgeranyltransferase (EC 2.5.1.32), encoded by slr1255.
- Prephytoene diphosphate -> Diphosphate + Phytoene in the cytosol. prephytoene diphosphate geranylgeranyl-diphosphategeranylgeranyltransferase (EC 2.5.1.32), encoded by slr1255.
- NAD+ + Phytoene -> H+ + NADH + Phytofluene in the cytosol. Phytoene dehydrogenase (EC 1.14.99.-), encoded by slr1254.
- NAD+ + Phytofluene -> H+ + NADH + zeta-Carotene in the cytosol. Phytofluene dehydrogenase (EC 1.14.99.-), encoded by slr1254.
- H+ + O2 + NADPH + zeta-Carotene -> 2 H2O + NADP+ + Neurosporene in the cytosol. zeta-carotene desaturase (EC 1.14.99.30), encoded by slr0940.
- H+ + O2 + NADPH + Neurosporene -> 2 H2O + NADP+ + Lycopene in the cytosol. zeta-carotene desaturase(2) (EC 1.14.99.30), encoded by slr0940.
- Lycopene -> gamma-Carotene in the cytosol. Lycopene cyclase (EC 5.5.1.19), no gene assigned.
- gamma-Carotene -> beta-Carotene in the cytosol. gamma carotene bcyclase (EC 5.5.1.19), no gene assigned.
- H+ + O2 + NADPH + beta-Carotene -> H2O + NADP+ + beta-Cryptoxanthin in the cytosol. beta-carotene hydroxylase, encoded by sll1468.
- H+ + O2 + NADPH + beta-Cryptoxanthin -> H2O + NADP+ + Zeaxanthin in the cytosol. beta-carotene hydroxylase, encoded by sll1468.
- O2 + beta-Carotene -> H2O + Echinenone in the cytosol. beta-carotene ketolase (EC 1.13.99, 1.14.99), encoded by slr0088.
- NADP+ + Phytofluene -> H+ + NADPH + zeta-Carotene in the cytosol. Phytofluene dehydrogenase(2) (EC 1.14.99.-), encoded by slr1254.
- NADP+ + Phytoene -> H+ + NADPH + Phytofluene in the cytosol. Phytoene dehydrogenase(2) (EC 1.14.99.-), encoded by slr1254.

Genes: sll1468, slr0088, slr1254, slr1255, slr0940